One subsystem of HMR_ecModel (SysBioChalmers/EnzymeConstrained_humanModels), a genome-scale metabolic model of an organism or community that the file does not name: 491 reactions (part 1 of 2).
The model file names no subsystems; reactions are grouped by the subsystem or pathway that their identifiers have in BiGG, VMH, KEGG or MetaCyc, so a group may be only a fragment of its pathway.

1. HMR 1744
   5beta-cholestan-3alpha,7alpha,12alpha,24(S)-tetrol [cytosol] → 5beta-cholestan-3alpha,7alpha,12alpha,24(S)-tetrol [mitochondria]

2. HMR 1745
   5beta-cholestan-3alpha,7alpha,24(S)-triol [cytosol] → 5beta-cholestan-3alpha,7alpha,24(S)-triol [mitochondria]

3. HMR 1752
   tetraHCA [mitochondria] → tetraHCA [cytosol]

4. HMR 1753
   3,7,24THCA [mitochondria] → 3,7,24THCA [cytosol]

5. HMR_1774
   5beta-cholestane-3alpha,7alpha,26-triol [cytosol] → 5beta-cholestane-3alpha,7alpha,26-triol [mitochondria]

6. HMR_8428
   creatine [cytosol] → creatine [mitochondria]

7. HMR_8430
   creatine-phosphate [mitochondria] → creatine-phosphate [cytosol]

8. HMR_8070
   (S)-3-sulfolactate [mitochondria] → (S)-3-sulfolactate [cytosol]

9. HMR_9015
   SAM [cytosol] → SAM [mitochondria]

10. HMR 9019
   CDP [cytosol] → CDP [mitochondria]

11. HMR_9020
   FAD [cytosol] → FAD [mitochondria]

12. HMR_0157
   butyryl-CoA [cytosol] → butyryl-CoA [mitochondria]

13. HMR_0578
   acyl-CoA-CL pool [cytosol] → acyl-CoA-CL pool [mitochondria]

14. HMR_1267
   10,11-dihydro-LTB4-CoA [cytosol] → 10,11-dihydro-LTB4-CoA [mitochondria]

15. HMR_1930
   isocaproic-aldehyde [mitochondria] → isocaproic-aldehyde [cytosol]

16. HMR_1994
   11-deoxycortisol [cytosol] → 11-deoxycortisol [mitochondria]

17. HMR_2008
   11-deoxycorticosterone [cytosol] → 11-deoxycorticosterone [mitochondria]

18. HMR_2012
   aldosterone [mitochondria] → aldosterone [cytosol]

19. HMR_2590
   L-carnitine [cytosol] → L-carnitine [mitochondria]

20. HMR_3946
   H2O2 [cytosol] → H2O2 [mitochondria]

21. HMR_3954
   aminoacetone [mitochondria] → aminoacetone [cytosol]

22. HMR_4754
   protoporphyrinogen IX [cytosol] → protoporphyrinogen IX [mitochondria]

23. HMR_4850
   dUMP [mitochondria] → dUMP [cytosol]

24. HMR_4874
   NH3 [cytosol] → NH3 [mitochondria]

25. HMR_4888
   H2O [cytosol] → H2O [mitochondria]

26. HMR_4898
   O2 [cytosol] → O2 [mitochondria]

27. HMR_4905
   ATP [cytosol] + Pi [mitochondria] → ATP [mitochondria] + Pi [cytosol]

28. HMR_4914
   CoA [cytosol] → CoA [mitochondria]

29. HMR_4922
   CO2 [cytosol] → CO2 [mitochondria]

30. HMR_4979
   thymine [cytosol] → thymine [mitochondria]

31. HMR_4997
   deoxyguanosine [cytosol] → deoxyguanosine [mitochondria]

32. HMR_4998
   dGMP [mitochondria] → dGMP [cytosol]

33. HMR_5006
   folate [cytosol] → folate [mitochondria]

34. HMR_5014
   dihydrothymine [mitochondria] → dihydrothymine [cytosol]

35. HMR_5022
   NH4+ [cytosol] → NH4+ [mitochondria]

36. HMR_5036
   guanosine [mitochondria] → guanosine [cytosol]

37. HMR_5043
   H+ [cytosol] + Pi [cytosol] → H+ [mitochondria] + Pi [mitochondria]

38. HMR_5096
   asparagine [cytosol] → asparagine [mitochondria]

39. HMR_5107
   H+ [cytosol] + isoleucine [cytosol] → H+ [mitochondria] + isoleucine [mitochondria]

40. HMR_5112
   methionine [cytosol] → methionine [mitochondria]

41. HMR_5113
   alanine [cytosol] → alanine [mitochondria]

42. HMR_5114
   serine [cytosol] → serine [mitochondria]

43. HMR_5117
   threonine [cytosol] → threonine [mitochondria]

44. HMR_5118
   H+ [cytosol] + valine [cytosol] → H+ [mitochondria] + valine [mitochondria]

45. HMR_5121
   cysteine [cytosol] → cysteine [mitochondria]

46. HMR_5222
   mitoApo-[ACP] [cytosol] → mitoApo-[ACP] [mitochondria]

47. HMR_5223
   mitothioredoxin [cytosol] → mitothioredoxin [mitochondria]

48. HMR_5225
   STAR [mitochondria] → STAR [cytosol]

49. HMR_5420
   Fe2+ [cytosol] → Fe2+ [mitochondria]

50. HMR_6328
   ADP [cytosol] + ATP [mitochondria] → ADP [mitochondria] + ATP [cytosol]

51. HMR_6338
   ATP [mitochondria] + dATP [cytosol] → ATP [cytosol] + dATP [mitochondria]

52. HMR_6339
   ATP [mitochondria] + dGTP [cytosol] → ATP [cytosol] + dGTP [mitochondria]

53. HMR_6340
   ATP [mitochondria] + dUTP [cytosol] → ATP [cytosol] + dUTP [mitochondria]

54. HMR_6341
   ADP [mitochondria] + dATP [cytosol] → ADP [cytosol] + dATP [mitochondria]

55. HMR_6342
   ADP [mitochondria] + dGTP [cytosol] → ADP [cytosol] + dGTP [mitochondria]

56. HMR_6343
   ADP [mitochondria] + dUTP [cytosol] → ADP [cytosol] + dUTP [mitochondria]

57. HMR_6389
   Pi [mitochondria] + sn-glycerol-3-phosphate [cytosol] → Pi [cytosol] + sn-glycerol-3-phosphate [mitochondria]

58. HMR_6431
   13-carboxy-alpha-tocotrienol [cytosol] → 13-carboxy-alpha-tocotrienol [mitochondria]

59. HMR_6446
   13-carboxy-gamma-tocotrienol [cytosol] → 13-carboxy-gamma-tocotrienol [mitochondria]

60. HMR_6454
   gamma-carboxyethyl-hydroxychroman [mitochondria] → gamma-carboxyethyl-hydroxychroman [cytosol]

61. HMR_6455
   5-carboxy-gamma-chromanol [mitochondria] + H+ [mitochondria] → 5-carboxy-gamma-chromanol [cytosol] + H+ [cytosol]

62. HMR_6469
   13-carboxy-gamma-tocopherol [cytosol] → 13-carboxy-gamma-tocopherol [mitochondria]

63. HMR_6481
   13-carboxy-alpha-tocopherol [cytosol] → 13-carboxy-alpha-tocopherol [mitochondria]

64. HMR_6513
   FAD [mitochondria] + FADH2 [cytosol] → FAD [cytosol] + FADH2 [mitochondria]

65. HMR_7638
   H+ [cytosol] → H+ [mitochondria]

66. HMR_7769
   SAH [cytosol] + SAM [mitochondria] → SAH [mitochondria] + SAM [cytosol]

67. HMR_7833
   ATP [mitochondria] + dTTP [cytosol] → ATP [cytosol] + dTTP [mitochondria]

68. HMR_7834
   ADP [mitochondria] + dTTP [cytosol] → ADP [cytosol] + dTTP [mitochondria]

69. HMR_7845
   ADP [mitochondria] + dCTP [cytosol] → ADP [cytosol] + dCTP [mitochondria]

70. HMR_7846
   ATP [mitochondria] + dCTP [cytosol] → ATP [cytosol] + dCTP [mitochondria]

71. HMR_7914
   10-formyl-THF-glu(5) [mitochondria] → 10-formyl-THF-glu(5) [cytosol]

72. HMR_7917
   10-formyl-THF-glu(6) [mitochondria] → 10-formyl-THF-glu(6) [cytosol]

73. HMR_7923
   10-formyl-THF-glu(7) [mitochondria] → 10-formyl-THF-glu(7) [cytosol]

74. HMR_8000
   (24R)-24,25-dihydroxycalciol [mitochondria] → (24R)-24,25-dihydroxycalciol [cytosol]

75. HMR_8001
   24R,25-dihyoxyvitamin D2 [mitochondria] → 24R,25-dihyoxyvitamin D2 [cytosol]

76. HMR_8089
   L-3-amino-isobutanoate [mitochondria] → L-3-amino-isobutanoate [cytosol]

77. HMR_8093
   2-oxo-3-methylvalerate [cytosol] + H+ [cytosol] → 2-oxo-3-methylvalerate [mitochondria] + H+ [mitochondria]

78. HMR_8099
   4-methyl-2-oxopentanoate [cytosol] + H+ [cytosol] → 4-methyl-2-oxopentanoate [mitochondria] + H+ [mitochondria]

79. HMR_8120
   pentaglutamyl-folate(THF) [mitochondria] → pentaglutamyl-folate(THF) [cytosol]

80. HMR_8122
   hexaglutamyl-folate(DHF) [mitochondria] → hexaglutamyl-folate(DHF) [cytosol]

81. HMR_8124
   hexaglutamyl-folate(THF) [mitochondria] → hexaglutamyl-folate(THF) [cytosol]

82. HMR_8126
   heptaglutamyl-folate(DHF) [mitochondria] → heptaglutamyl-folate(DHF) [cytosol]

83. HMR_8128
   heptaglutamyl-folate(THF) [mitochondria] → heptaglutamyl-folate(THF) [cytosol]

84. HMR_8614
   cob(II)alamin [cytosol] → cob(II)alamin [mitochondria]

85. HMR_8627
   N-acetyl-L-aspartate [mitochondria] → N-acetyl-L-aspartate [cytosol]

86. HMR_8655
   calcitroic acid [mitochondria] → calcitroic acid [cytosol]

87. HMR_8848
   thiocyanate [mitochondria] → thiocyanate [cytosol]

88. HMR_8891
   sn-glycerol-3-phosphate [cytosol] → sn-glycerol-3-phosphate [mitochondria]

89. (reversible)
   H2O2 [mitochondria] → H2O2 [cytosol]

90. (reversible)
   NH3 [mitochondria] → NH3 [cytosol]

91. (reversible)
   H2O [mitochondria] → H2O [cytosol]

92. (reversible)
   O2 [mitochondria] → O2 [cytosol]

93. (reversible)
   CoA [mitochondria] → CoA [cytosol]

94. (reversible)
   CO2 [mitochondria] → CO2 [cytosol]

95. (reversible)
   NH4+ [mitochondria] → NH4+ [cytosol]

96. (reversible)
   H+ [mitochondria] + Pi [mitochondria] → H+ [cytosol] + Pi [cytosol]

97. (reversible)
   ADP [mitochondria] + ATP [cytosol] → ADP [cytosol] + ATP [mitochondria]

98. (reversible)
   FAD [cytosol] + FADH2 [mitochondria] → FAD [mitochondria] + FADH2 [cytosol]

99. (reversible)
   SAH [mitochondria] + SAM [cytosol] → SAH [cytosol] + SAM [mitochondria]

100. HMR_8771
   ATP [cytosol] + GSH [cytosol] + H2O [cytosol] → ADP [cytosol] + GSH [mitochondria] + Pi [cytosol]

101. HMR_6391
   AKG [cytosol] + GSH [mitochondria] → AKG [mitochondria] + GSH [cytosol]

102. HMR_4237
   2-oxoadipate [cytosol] + AKG [mitochondria] → 2-oxoadipate [mitochondria] + AKG [cytosol]

103. (reversible)
   2-oxoadipate [mitochondria] + AKG [cytosol] → 2-oxoadipate [cytosol] + AKG [mitochondria]

104. HMR_6286
   AKG [mitochondria] + citrate [cytosol] + H+ [cytosol] → AKG [cytosol] + citrate [mitochondria] + H+ [mitochondria]

105. HMR_8022
   AKG [cytosol] + L-2-aminoadipate [mitochondria] → AKG [mitochondria] + L-2-aminoadipate [cytosol]

106. HMR_6289
   AKG [mitochondria] + H+ [cytosol] + isocitrate [cytosol] → AKG [cytosol] + H+ [mitochondria] + isocitrate [mitochondria]

107. HMR_4851
   AKG [cytosol] + succinate [mitochondria] → AKG [mitochondria] + succinate [cytosol]

108. HMR_6293
   AKG [mitochondria] + cis-aconitate [cytosol] + H+ [cytosol] → AKG [cytosol] + cis-aconitate [mitochondria] + H+ [mitochondria]

109. HMR_4852
   AKG [cytosol] + malate [mitochondria] → AKG [mitochondria] + malate [cytosol]

110. (reversible)
   AKG [mitochondria] + L-2-aminoadipate [cytosol] → AKG [cytosol] + L-2-aminoadipate [mitochondria]

111. HMR_6330
   AKG [cytosol] + Pi [mitochondria] → AKG [mitochondria] + Pi [cytosol]

112. (reversible)
   AKG [mitochondria] + succinate [cytosol] → AKG [cytosol] + succinate [mitochondria]

113. HMR_4854
   fumarate [cytosol] + succinate [mitochondria] → fumarate [mitochondria] + succinate [cytosol]

114. HMR_3971
   fumarate [mitochondria] + Pi [cytosol] → fumarate [cytosol] + Pi [mitochondria]

115. HMR_4855
   fumarate [cytosol] + malate [mitochondria] → fumarate [mitochondria] + malate [cytosol]

116. (reversible)
   fumarate [mitochondria] + succinate [cytosol] → fumarate [cytosol] + succinate [mitochondria]

117. HMR_6521
   fumarate [cytosol] + thiosulfate [mitochondria] → fumarate [mitochondria] + thiosulfate [cytosol]

118. (reversible)
   fumarate [mitochondria] + malate [cytosol] → fumarate [cytosol] + malate [mitochondria]

119. HMR_8741
   fumarate [cytosol] + sulfite [mitochondria] → fumarate [mitochondria] + sulfite [cytosol]

120. (reversible)
   fumarate [mitochondria] + thiosulfate [cytosol] → fumarate [cytosol] + thiosulfate [mitochondria]

121. HMR_8742
   fumarate [cytosol] + sulfate [mitochondria] → fumarate [mitochondria] + sulfate [cytosol]

122. (reversible)
   fumarate [mitochondria] + sulfite [cytosol] → fumarate [cytosol] + sulfite [mitochondria]

123. (reversible)
   fumarate [cytosol] + Pi [mitochondria] → fumarate [mitochondria] + Pi [cytosol]

124. (reversible)
   fumarate [mitochondria] + sulfate [cytosol] → fumarate [cytosol] + sulfate [mitochondria]

125. HMR_4863
   succinate [cytosol] + sulfate [mitochondria] → succinate [mitochondria] + sulfate [cytosol]

126. HMR_4862
   Pi [cytosol] + succinate [mitochondria] → Pi [mitochondria] + succinate [cytosol]

127. HMR_4864
   succinate [cytosol] + sulfite [mitochondria] → succinate [mitochondria] + sulfite [cytosol]

128. HMR_6287
   citrate [cytosol] + H+ [cytosol] + succinate [mitochondria] → citrate [mitochondria] + H+ [mitochondria] + succinate [cytosol]

129. HMR_4971
   citrate [mitochondria] + PEP [cytosol] → citrate [cytosol] + PEP [mitochondria]

130. HMR 4964
   citrate [cytosol] + H+ [cytosol] + malate [mitochondria] → citrate [mitochondria] + H+ [mitochondria] + malate [cytosol]

131. Citratetransporter,mitochondrial
   citrate [mitochondria] → citrate [cytosol]

132. HMR_4972
   citrate [cytosol] + isocitrate [mitochondria] → citrate [mitochondria] + isocitrate [cytosol]

133. HMR_6276
   cis-aconitate [cytosol] + citrate [mitochondria] → cis-aconitate [mitochondria] + citrate [cytosol]

134. HMR_6298
   cis-aconitate [mitochondria] + PEP [cytosol] → cis-aconitate [cytosol] + PEP [mitochondria]

135. HMR_6277
   cis-aconitate [cytosol] + isocitrate [mitochondria] → cis-aconitate [mitochondria] + isocitrate [cytosol]

136. (reversible)
   cis-aconitate [mitochondria] + citrate [cytosol] → cis-aconitate [cytosol] + citrate [mitochondria]

137. HMR_6294
   cis-aconitate [cytosol] + H+ [cytosol] + succinate [mitochondria] → cis-aconitate [mitochondria] + H+ [mitochondria] + succinate [cytosol]

138. (reversible)
   cis-aconitate [mitochondria] + isocitrate [cytosol] → cis-aconitate [cytosol] + isocitrate [mitochondria]

139. HMR_6295
   cis-aconitate [cytosol] + H+ [cytosol] + malate [mitochondria] → cis-aconitate [mitochondria] + H+ [mitochondria] + malate [cytosol]

140. HMR_4867
   malate [cytosol] + sulfate [mitochondria] → malate [mitochondria] + sulfate [cytosol]

141. HMR_3949
   malate [mitochondria] + OAA [cytosol] → malate [cytosol] + OAA [mitochondria]

142. HMR_4868
   malate [cytosol] + sulfite [mitochondria] → malate [mitochondria] + sulfite [cytosol]

143. HMR_4865
   malate [mitochondria] + Pi [cytosol] → malate [cytosol] + Pi [mitochondria]

144. HMR_6522
   malate [cytosol] + thiosulfate [mitochondria] → malate [mitochondria] + thiosulfate [cytosol]

145. HMR_6291
   H+ [cytosol] + isocitrate [cytosol] + malate [mitochondria] → H+ [mitochondria] + isocitrate [mitochondria] + malate [cytosol]

146. HMR_6297
   isocitrate [mitochondria] + PEP [cytosol] → isocitrate [cytosol] + PEP [mitochondria]

147. HMR_6290
   H+ [cytosol] + isocitrate [cytosol] + succinate [mitochondria] → H+ [mitochondria] + isocitrate [mitochondria] + succinate [cytosol]

148. (reversible)
   Pi [mitochondria] + succinate [cytosol] → Pi [cytosol] + succinate [mitochondria]

149. (reversible)
   succinate [mitochondria] + sulfate [cytosol] → succinate [cytosol] + sulfate [mitochondria]

150. HMR_4871
   malonate [cytosol] + sulfate [mitochondria] → malonate [mitochondria] + sulfate [cytosol]

151. HMR_4870
   malonate [mitochondria] + Pi [cytosol] → malonate [cytosol] + Pi [mitochondria]

152. HMR_4872
   malonate [cytosol] + sulfite [mitochondria] → malonate [mitochondria] + sulfite [cytosol]

153. (reversible)
   malonate [mitochondria] + sulfate [cytosol] → malonate [cytosol] + sulfate [mitochondria]

154. (reversible)
   malonate [cytosol] + Pi [mitochondria] → malonate [mitochondria] + Pi [cytosol]

155. (reversible)
   malonate [mitochondria] + sulfite [cytosol] → malonate [cytosol] + sulfite [mitochondria]

156. HMR_4184, EC 1.8.2.1
   2 ferricytochrome C [mitochondria] + H2O [cytosol] + sulfite [cytosol] → 2 ferrocytochrome C [mitochondria] + 2 H+ [cytosol] + sulfate [cytosol]

157. (reversible)
   malate [mitochondria] + sulfate [cytosol] → malate [cytosol] + sulfate [mitochondria]

158. (reversible)
   AKG [mitochondria] + malate [cytosol] → AKG [cytosol] + malate [mitochondria]

159. (reversible)
   malate [mitochondria] + sulfite [cytosol] → malate [cytosol] + sulfite [mitochondria]

160. (reversible)
   malate [cytosol] + Pi [mitochondria] → malate [mitochondria] + Pi [cytosol]

161. (reversible)
   malate [mitochondria] + thiosulfate [cytosol] → malate [cytosol] + thiosulfate [mitochondria]

162. (reversible)
   succinate [mitochondria] + sulfite [cytosol] → succinate [cytosol] + sulfite [mitochondria]

163. HMR_6292
   H+ [cytosol] + isocitrate [cytosol] + oxalate [mitochondria] → H+ [mitochondria] + isocitrate [mitochondria] + oxalate [cytosol]

164. (reversible)
   oxalate [cytosol] + Pi [mitochondria] → oxalate [mitochondria] + Pi [cytosol]

165. HMR_6288
   citrate [cytosol] + H+ [cytosol] + oxalate [mitochondria] → citrate [mitochondria] + H+ [mitochondria] + oxalate [cytosol]

166. (reversible)
   citrate [mitochondria] + isocitrate [cytosol] → citrate [cytosol] + isocitrate [mitochondria]

167. (reversible)
   citrate [cytosol] + PEP [mitochondria] → citrate [mitochondria] + PEP [cytosol]

168. HMR_6296
   cis-aconitate [cytosol] + H+ [cytosol] + oxalate [mitochondria] → cis-aconitate [mitochondria] + H+ [mitochondria] + oxalate [cytosol]

169. HMR_6331
   oxalate [mitochondria] + Pi [cytosol] → oxalate [cytosol] + Pi [mitochondria]

170. (reversible)
   isocitrate [cytosol] + PEP [mitochondria] → isocitrate [mitochondria] + PEP [cytosol]

171. (reversible)
   cis-aconitate [cytosol] + PEP [mitochondria] → cis-aconitate [mitochondria] + PEP [cytosol]

172. (reversible)
   AKG [mitochondria] + Pi [cytosol] → AKG [cytosol] + Pi [mitochondria]

173. (reversible)
   AKG [mitochondria] + GSH [cytosol] → AKG [cytosol] + GSH [mitochondria]

174. (reversible)
   GSH [mitochondria] + Pi [cytosol] → GSH [cytosol] + Pi [mitochondria]

175. HMR_4940
   GSH [cytosol] + Pi [mitochondria] → GSH [mitochondria] + Pi [cytosol]

176. HMR_4738
   2-aminoadipate 6-semialdehyde [cytosol] + L-2-aminoadipate [mitochondria] → 2-aminoadipate 6-semialdehyde [mitochondria] + L-2-aminoadipate [cytosol]

177. (reversible)
   2-aminoadipate 6-semialdehyde [mitochondria] + L-2-aminoadipate [cytosol] → 2-aminoadipate 6-semialdehyde [cytosol] + L-2-aminoadipate [mitochondria]

178. HMR_1679
   5beta-cholestane-3alpha,7alpha-diol [cytosol] → 5beta-cholestane-3alpha,7alpha-diol [mitochondria]

179. (reversible)
   5beta-cholestane-3alpha,7alpha-diol [mitochondria] → 5beta-cholestane-3alpha,7alpha-diol [cytosol]

180. HMR 1764
   27-hydroxycholesterol [cytosol] → 27-hydroxycholesterol [mitochondria]

181. (reversible)
   27-hydroxycholesterol [mitochondria] → 27-hydroxycholesterol [cytosol]

182. HMR_1772
   5beta-cholestane-3alpha,7alpha,12alpha,26-tetrol [cytosol] → 5beta-cholestane-3alpha,7alpha,12alpha,26-tetrol [mitochondria]

183. (reversible)
   5beta-cholestane-3alpha,7alpha,12alpha,26-tetrol [mitochondria] → 5beta-cholestane-3alpha,7alpha,12alpha,26-tetrol [cytosol]

184. HMR 0166
   pentanoyl-CoA [cytosol] → pentanoyl-CoA [mitochondria]

185. (reversible)
   pentanoyl-CoA [mitochondria] → pentanoyl-CoA [cytosol]

186. HMR_0169
   hexanoyl-CoA [cytosol] → hexanoyl-CoA [mitochondria]

187. (reversible)
   hexanoyl-CoA [mitochondria] → hexanoyl-CoA [cytosol]

188. HMR 0172
   heptanoyl-CoA [cytosol] → heptanoyl-CoA [mitochondria]

189. (reversible)
   heptanoyl-CoA [mitochondria] → heptanoyl-CoA [cytosol]

190. HMR_0175
   octanoyl-CoA [cytosol] → octanoyl-CoA [mitochondria]

191. (reversible)
   octanoyl-CoA [mitochondria] → octanoyl-CoA [cytosol]

192. HMR 0178
   nonanoyl-CoA [cytosol] → nonanoyl-CoA [mitochondria]

193. (reversible)
   nonanoyl-CoA [mitochondria] → nonanoyl-CoA [cytosol]

194. HMR 0182
   decanoyl-CoA [cytosol] → decanoyl-CoA [mitochondria]

195. (reversible)
   decanoyl-CoA [mitochondria] → decanoyl-CoA [cytosol]

196. HMR 0185
   undecanoyl-CoA [cytosol] → undecanoyl-CoA [mitochondria]

197. (reversible)
   undecanoyl-CoA [mitochondria] → undecanoyl-CoA [cytosol]

198. HMR_0446
   glycerol [cytosol] → glycerol [mitochondria]

199. (reversible)
   glycerol [mitochondria] → glycerol [cytosol]

200. HMR 0587
   CL pool [cytosol] → CL pool [mitochondria]

201. (reversible)
   CL pool [mitochondria] → CL pool [cytosol]

202. HMR 0962
   5(S)-HPETE [cytosol] → 5(S)-HPETE [mitochondria]

203. (reversible)
   5(S)-HPETE [mitochondria] → 5(S)-HPETE [cytosol]

204. HMR_1145
   5-oxo-6-trans-LTB4 [cytosol] → 5-oxo-6-trans-LTB4 [mitochondria]

205. (reversible)
   5-oxo-6-trans-LTB4 [mitochondria] → 5-oxo-6-trans-LTB4 [cytosol]

206. HMR_1173
   3-oxo-10(R)-hydroxy-octadeca-(6E,8E,12Z)-trienoate [cytosol] → 3-oxo-10(R)-hydroxy-octadeca-(6E,8E,12Z)-trienoate [mitochondria]

207. (reversible)
   3-oxo-10(R)-hydroxy-octadeca-(6E,8E,12Z)-trienoate [mitochondria] → 3-oxo-10(R)-hydroxy-octadeca-(6E,8E,12Z)-trienoate [cytosol]

208. HMR_1187
   5-oxo-(6E)-12-epi-LTB4 [cytosol] → 5-oxo-(6E)-12-epi-LTB4 [mitochondria]

209. (reversible)
   5-oxo-(6E)-12-epi-LTB4 [mitochondria] → 5-oxo-(6E)-12-epi-LTB4 [cytosol]

210. HMR_1215
   3-oxo-10(S)-hydroxy-octadeca-(6E,8E,12Z)-trienoate [cytosol] → 3-oxo-10(S)-hydroxy-octadeca-(6E,8E,12Z)-trienoate [mitochondria]

211. (reversible)
   3-oxo-10(S)-hydroxy-octadeca-(6E,8E,12Z)-trienoate [mitochondria] → 3-oxo-10(S)-hydroxy-octadeca-(6E,8E,12Z)-trienoate [cytosol]

212. HMR 1243
   20-COOH-10,11-dihydro-LTB4 [cytosol] → 20-COOH-10,11-dihydro-LTB4 [mitochondria]

213. (reversible)
   20-COOH-10,11-dihydro-LTB4 [mitochondria] → 20-COOH-10,11-dihydro-LTB4 [cytosol]

214. HMR 1284
   10,11-dihydro-12-epi-LTB4 [cytosol] → 10,11-dihydro-12-epi-LTB4 [mitochondria]

215. (reversible)
   10,11-dihydro-12-epi-LTB4 [mitochondria] → 10,11-dihydro-12-epi-LTB4 [cytosol]

216. HMR_1572
   HMG-CoA [cytosol] → HMG-CoA [mitochondria]

217. (reversible)
   HMG-CoA [mitochondria] → HMG-CoA [cytosol]

218. HMR_1602
   5beta-cholestan-3alpha,7alpha,12alpha-triol [cytosol] → 5beta-cholestan-3alpha,7alpha,12alpha-triol [mitochondria]

219. (reversible)
   5beta-cholestan-3alpha,7alpha,12alpha-triol [mitochondria] → 5beta-cholestan-3alpha,7alpha,12alpha-triol [cytosol]

220. HMR_1915
   cholesterol [cytosol] → cholesterol [mitochondria]

221. (reversible)
   cholesterol [mitochondria] → cholesterol [cytosol]

222. (reversible)
   cholesterol [mitochondria] → cholesterol [lysosome]

223. HMR_5046
   cholesterol [lysosome] → cholesterol [mitochondria]

224. HMR_1925
   cholesterol-STAR [cytosol] → cholesterol-STAR [mitochondria]

225. (reversible)
   cholesterol-STAR [mitochondria] → cholesterol-STAR [cytosol]

226. HMR_1936
   pregnenolone [cytosol] → pregnenolone [mitochondria]

227. (reversible)
   pregnenolone [mitochondria] → pregnenolone [cytosol]

228. HMR_1997
   cortisol [cytosol] → cortisol [mitochondria]

229. (reversible)
   cortisol [mitochondria] → cortisol [cytosol]

230. HMR_2065
   estrone-2,3-quinone [cytosol] → estrone-2,3-quinone [mitochondria]

231. (reversible)
   estrone-2,3-quinone [mitochondria] → estrone-2,3-quinone [cytosol]

232. HMR_2080
   estrone-3,4-quinone [cytosol] → estrone-3,4-quinone [mitochondria]

233. (reversible)
   estrone-3,4-quinone [mitochondria] → estrone-3,4-quinone [cytosol]

234. HMR_2094
   17beta-estradiol-3,4-quinone [cytosol] + H+ [cytosol] → 17beta-estradiol-3,4-quinone [mitochondria] + H+ [mitochondria]

235. (reversible)
   17beta-estradiol-3,4-quinone [mitochondria] + H+ [mitochondria] → 17beta-estradiol-3,4-quinone [cytosol] + H+ [cytosol]

236. HMR_2105
   17beta-estradiol-2,3-quinone [cytosol] → 17beta-estradiol-2,3-quinone [mitochondria]

237. (reversible)
   17beta-estradiol-2,3-quinone [mitochondria] → 17beta-estradiol-2,3-quinone [cytosol]

238. HMR_2116
   H+ [cytosol] + vitamin D3 [cytosol] → H+ [mitochondria] + vitamin D3 [mitochondria]

239. (reversible)
   H+ [mitochondria] + vitamin D3 [mitochondria] → H+ [cytosol] + vitamin D3 [cytosol]

240. HMR 2127
   calcitriol [cytosol] → calcitriol [mitochondria]

241. (reversible)
   calcitriol [mitochondria] → calcitriol [cytosol]

242. HMR_3746
   3-methyl-2-oxobutyrate [cytosol] → 3-methyl-2-oxobutyrate [mitochondria]

243. (reversible)
   3-methyl-2-oxobutyrate [mitochondria] → 3-methyl-2-oxobutyrate [cytosol]

244. HMR_3762
   2-methyl-3-oxopropanoate [cytosol] → 2-methyl-3-oxopropanoate [mitochondria]

245. (reversible)
   2-methyl-3-oxopropanoate [mitochondria] → 2-methyl-3-oxopropanoate [cytosol]

Subsystem: Transport, mitochondrial